NAD metabolism in Escherichia coli KTE103
Subsystem of AGORA2 Escherichia coli KTE103, a genome-scale metabolic model of Escherichia coli KTE103, version 2.01. It holds 20 reactions and 27 genes.

- L-aspartate + H2O + O2 -> Hydrogen peroxide + Ammonium + Oxaloacetate in the cytosol. L-aspartate oxidase (EC 1.4.3.16), encoded by WP_001094491.1 or A1WQ_RS07205.
- L-aspartate + Fumarate -> H+ + Iminoaspartate + Succinate in the cytosol. L-aspartate oxidase (EC 1.4.3.16), no gene assigned.
- Dihydroxyacetone phosphate + Iminoaspartate -> 2 H2O + phosphate + quinolinate(2-) in the cytosol. quinolinate synthase (EC 4.1.99.-), encoded by 1182702.3.1486.peg.
- 2 H+ + 5-Phospho-alpha-D-ribose 1-diphosphate + quinolinate(2-) -> CO2 + Nicotinate D-ribonucleotide + Diphosphate in the cytosol. Nicotinate-Nucleotide Diphosphorylase (Carboxylating) (EC 2.4.2.19), encoded by 1182702.3.818.peg.
- ATP + H+ + Nicotinate D-ribonucleotide -> Deamino-NAD+ + Diphosphate in the cytosol. Nicotinate-Nucleotide Adenylyltransferase (EC 2.7.7.1, 2.7.7.18), encoded by 1182702.3.1383_4.peg.
- ATP + Deamino-NAD+ + Ammonium -> AMP + H+ + NAD+ + Diphosphate in the cytosol. NAD synthase (nh3) (EC 6.3.1.5, 6.3.5.1), encoded by 1182702.3.2587.peg.
- ATP + Deamino-NAD+ + L-glutamine + H2O -> AMP + L-glutamate + H+ + NAD+ + Diphosphate in the cytosol. NAD Synthase (Glutamine-Hydrolysing) (EC 6.3.5.1), encoded by WP_000970096.1.
- 5,6-Dimethylbenzimidazole + Nicotinate D-ribonucleotide -> N1-(5-Phospho-alpha-D-ribosyl)-5,6-dimethylbenzimidazole + H+ + Nicotinate in the cytosol. Nicotinate-nucleotide dimethylbenzimidazole phosphoribosyltransferase (EC 2.4.2.21), encoded by WP_001166160.1 or A1WQ_RS10725.
- H+ + Nicotinate + 5-Phospho-alpha-D-ribose 1-diphosphate -> Nicotinate D-ribonucleotide + Diphosphate in the cytosol. NAPRTase (EC 2.4.2.11), encoded by WP_001307697.1 or A1WQ_RS16405.
- H2O + Nicotinate D-ribonucleotide -> Nicotinate D-ribonucleoside + phosphate in the cytosol. Nicotinate D-Ribonucleotide Phosphohydrolase (EC 3.1.3.-, 3.1.3.5), encoded by A1WQ_RS18810.
- H+ + Nicotinate + alpha-D-Ribose 1-phosphate <-> Nicotinate D-ribonucleoside + phosphate in the cytosol. nucleotide phosphatase (EC 2.4.2.1), encoded by A1WQ_RS20985 or (WP_000084573.1 or WP_000224879.1).
- L-aspartate + O2 -> Hydrogen peroxide + H+ + Iminoaspartate in the cytosol. L-aspartate oxidase (EC 1.4.3.16), encoded by 1182702.3.3654.peg.
- ATP + NAD+ -> ADP + H+ + NADP+ in the cytosol. NAD Kinase (EC 2.7.1.23), encoded by A1WQ_RS07015.
- dTTP + NAD+ -> dTDP + H+ + NADP+ in the cytosol. NAD kinase (dTTP) (EC 2.7.1.23), encoded by A1WQ_RS07015.
- H2O + NADP+ -> NAD+ + phosphate in the cytosol. NADP phosphatase (EC 3.1.3.-, 3.1.3.1, 3.1.3.2), encoded by WP_001299673.1.
- ATP + H+ + NMN -> NAD+ + Diphosphate in the cytosol. nicotinamide-nucleotide adenylyltransferase (EC 2.7.7.1, 2.7.7.18), encoded by A1WQ_RS20955 or A1WQ_RS17830.
- ADP + H+ + NMN -> ATP + N-Ribosylnicotinamide in the cytosol. NMN phosphatase (EC 3.1.3.2), encoded by A1WQ_RS20955 or A1WQ_RS20780.
- phosphate + N-Ribosylnicotinamide <-> H+ + Nicotinamide + alpha-D-Ribose 1-phosphate in the cytosol. Purine-Nucleoside Phosphorylase (EC 2.4.2.-, 2.4.2.1), encoded by A1WQ_RS20985 or (WP_000224879.1 or WP_000084573.1).
- H2O + Nicotinamide -> Nicotinate + Ammonium in the cytosol. nicotinamidase (EC 3.5.1.19), encoded by A1WQ_RS12055.
- NAD+ + NADPH <-> NADH + NADP+ in the cytosol. NAD(P) transhydrogenase (B-specific) (EC 1.6.1.1), encoded by (WP_001120810.1 or A1WQ_RS23205) or A1WQ_RS12845 or (WP_000014036.1 or A1WQ_RS12850).

Genes: WP_001094491.1, A1WQ_RS07205, 1182702.3.3654.peg, A1WQ_RS07015, WP_001299673.1, 1182702.3.2587.peg, WP_000970096.1, WP_001307697.1, A1WQ_RS16405, A1WQ_RS20955, A1WQ_RS17830, A1WQ_RS20780, A1WQ_RS12055, 1182702.3.1383_4.peg, WP_001166160.1, A1WQ_RS10725, 1182702.3.818.peg, A1WQ_RS20985, WP_000084573.1, WP_000224879.1, A1WQ_RS18810, 1182702.3.1486.peg, WP_001120810.1, A1WQ_RS23205, A1WQ_RS12845, WP_000014036.1, A1WQ_RS12850